KBase model GCF_000016525.1: Fatty acid biosynthesis
Organism: Methanobrevibacter smithii ATCC 35061
15 reactions and 5 genes.
The model file names no subsystems; reactions are grouped by the subsystem or pathway that their identifiers have in BiGG, VMH, KEGG or MetaCyc, so a group may be only a fragment of its pathway.

1. biotin-carboxyl-carrier-protein:carbon-dioxide ligase (ADP-forming), EC 6.3.4.14
   ATP + H2CO3 + Holo-[carboxylase] <-> ADP + Phosphate + H+ + Carboxybiotin-carboxyl-carrier protein  (cytosol)
   Genes: MSM_RS03825

2. (3R)-3-Hydroxypalmitoyl-[acyl-carrier-protein]:NADP+ oxidoreductase, EC 1.1.1.100, 2.3.1.85, 2.3.1.86
   NADP + R-3-hydroxypalmitoyl-acyl-carrierprotein- <-> NADPH + 3-oxohexadecanoyl-acp  (cytosol)
   Genes: MSM_RS00100 and MSM_RS08655

3. (3R)-3-Hydroxydodecanoyl-[acyl-carrier-protein]:NADP+ oxidoreductase, EC 1.1.1.100, 2.3.1.85, 2.3.1.86
   NADP + D-3-Hydroxydodecanoyl-[acp] <-> NADPH + 3-oxododecanoyl-acp  (cytosol)
   Genes: MSM_RS00100 and MSM_RS08655

4. (3R)-3-Hydroxydecanoyl-[acyl-carrier-protein]:NADP+ oxidoreductase, EC 1.1.1.100, 2.3.1.85, 2.3.1.86
   NADP + (R)-3-Hydroxydecanoyl-[acyl-carrier protein] <-> NADPH + H+ + 3-oxodecanoyl-acp  (cytosol)
   Genes: MSM_RS00100 and MSM_RS08655

5. (3R)-3-Hydroxyhexanoyl-[acyl-carrier-protein]:NADP+ oxidoreductase, EC 1.1.1.100, 2.3.1.85, 2.3.1.86
   NADP + D-3-Hydroxyhexanoyl-[acp] <-> NADPH + 3-Oxohexanoyl-[acp]  (cytosol)
   Genes: MSM_RS00100 and MSM_RS08655

6. fatty-acid--CoA ligase (hexadecenoate), peroxisomal
   ATP + CoA + hexadecenoate -> PPi + AMP + Hexadecenoyl-CoA  (cytosol)
   Genes: MSM_RS00115 and MSM_RS01850

7. (3R)-3-Hydroxybutanoyl-[acyl-carrier protein]:NADP+ oxidoreductase, EC 1.1.1.100, 2.3.1.85, 2.3.1.86
   NADP + (R)-3-Hydroxybutanoyl-[acyl-carrier protein] <-> NADPH + Acetoacetyl-ACP  (cytosol)
   Genes: MSM_RS00100 and MSM_RS08655

8. FabH, EC 2.3.1.180
   CoA + CO2 + Acetoacetyl-ACP -> Acetyl-CoA + Malonyl-acyl-carrierprotein-  (cytosol)

9. Palmitate:CoA ligase (AMP-forming), EC 6.2.1.3
   ATP + CoA + Palmitate -> PPi + AMP + H+ + Palmitoyl-CoA  (cytosol)
   Genes: MSM_RS00115 and MSM_RS01850

10. (3R)-3-Hydroxytetradecanoyl-[acyl-carrier-protein]:NADP+ oxidoreductase, EC 1.1.1.100, 2.3.1.85, 2.3.1.86
   NADP + HMA <-> NADPH + 3-oxotetradecanoyl-acp  (cytosol)
   Genes: MSM_RS00100 and MSM_RS08655

11. (3R)-3-Hydroxyoctanoyl-[acyl-carrier-protein]:NADP+ oxidoreductase, EC 1.1.1.100, 2.3.1.85, 2.3.1.86
   NADP + (R)-3-Hydroxyoctanoyl-[acyl-carrier protein] <-> NADPH + H+ + 3-oxooctanoyl-acp  (cytosol)
   Genes: MSM_RS00100 and MSM_RS08655

12. fatty-acyl-ACP synthase (n-C16:1ACP), mitochondrial
   3 H2O + 3 NADP + CO2 + ACP + Hexadecenoyl-ACP -> 3 NADPH + O2 + 2 H+ + Myristoyl-ACP + Malonyl-acyl-carrierprotein-  (cytosol)

13. fatty-acyl-ACP hydrolase, EC 3.1.2.14
   ocdca + ACP -> H2O + Octadecanoyl-ACP  (cytosol)

14. fatty-acid--CoA ligase (tetradecenoate), peroxisomal
   PPi + AMP + Tetradecenoyl-CoA -> ATP + CoA + tetradecenoate  (cytosol)

15. fatty-acyl-ACP synthase (n-C14:1ACP), mitochondrial
   3 H2O + 3 NADP + CO2 + ACP + Tetradecenoyl-ACP -> 3 NADPH + O2 + 2 H+ + Dodecanoyl-ACP + Malonyl-acyl-carrierprotein-  (cytosol)

Genes: MSM_RS03825, MSM_RS00100, MSM_RS08655, MSM_RS00115, MSM_RS01850